cholesterol degradation to androstenedione I (cholesterol oxidase) in an organism or community that the file does not name
Subsystem of GCA_029023785.1 (dienerlab/2026_strain_course), a genome-scale metabolic model of an organism or community that the file does not name. It holds 19 reactions and 1 gene.

1. Succinyl-CoA:acetyl-CoA C-acyltransferase (rxn00598_c0), EC 2.3.1.16, 2.3.1.9
   CoA + 3-Oxoadipyl-CoA -> Acetyl-CoA + Succinyl-CoA  (cytosol)
   Genes: CP118955_1_1578
   KEGG R00829; MetaNetX MNXR94967

2. acetyl-CoA:propanoyl-CoA 2-C-acetyltransferase (rxn00676_c0), EC 2.3.1.16, 2.3.1.9
   Acetyl-CoA + Propionyl-CoA <-> CoA + 2-Methylacetoacetyl-CoA  (cytosol)
   Genes: CP118955_1_1578
   KEGG R00927; MetaNetX MNXR95195

3. butanoyl-CoA:acetyl-CoA C-butanoyltransferase (rxn00874_c0), EC 2.3.1.16, 2.3.1.9
   Acetyl-CoA + Butyryl-CoA <-> CoA + 3-Oxohexanoyl-CoA  (cytosol)
   Genes: CP118955_1_1578
   KEGG R01177; MetaNetX MNXR95196

4. Octanoyl-CoA:acetyl-CoA C-acyltransferase (rxn02680_c0), EC 2.3.1.16, 2.3.1.9
   Acetyl-CoA + Octanoyl-CoA <-> CoA + 3-Oxodecanoyl-CoA  (cytosol)
   Genes: CP118955_1_1578
   KEGG R03778; MetaNetX MNXR95198

5. myristoyl-CoA:acetylCoA C-myristoyltransferase (rxn02804_c0), EC 2.3.1.16, 2.3.1.9
   Acetyl-CoA + Myristoyl-CoA <-> CoA + 3-Oxopalmitoyl-CoA  (cytosol)
   Genes: CP118955_1_1578
   KEGG R03991; MetaNetX MNXR95203

6. Decanoyl-CoA:acetyl-CoA C-acyltransferase (rxn03243_c0), EC 2.3.1.16, 2.3.1.9
   Acetyl-CoA + Decanoyl-CoA <-> CoA + 3-Oxododecanoyl-CoA  (cytosol)
   Genes: CP118955_1_1578
   KEGG R04742; MetaNetX MNXR95200

7. Hexanoyl-CoA:acetyl-CoA C-acyltransferase (rxn03248_c0), EC 2.3.1.16, 2.3.1.9
   Acetyl-CoA + Hexanoyl-CoA <-> CoA + 3-Oxooctanoyl-CoA  (cytosol)
   Genes: CP118955_1_1578
   KEGG R04747; MetaNetX MNXR109092

8. rxn03796 (rxn03796_c0), EC 2.3.1.16, 2.3.1.9
   CoA + Benzoyl acetyl-CoA <-> H+ + Acetyl-CoA + Benzoyl-CoA  (cytosol)
   Genes: CP118955_1_1578
   KEGG R05506; MetaNetX MNXR109642

9. Acyl-CoA:acetyl-CoA C-acyltransferase (rxn05831_c0), EC 2.3.1.16, 2.3.1.9
   Acetyl-CoA + Acyl-CoA <-> CoA + 3-Oxoacyl-CoA  (cytosol)
   Genes: CP118955_1_1578
   KEGG R00391; MetaNetX MNXR100928

10. Lauroyl-CoA:acetyl-CoA C-acyltransferase (rxn06510_c0), EC 2.3.1.16, 2.3.1.9
   Acetyl-CoA + Lauroyl-CoA <-> CoA + 3-Oxotetradecanoyl-CoA  (cytosol)
   Genes: CP118955_1_1578
   KEGG R03858; MetaNetX MNXR95201

11. rxn07681 (rxn07681_c0), EC 2.3.1.16, 2.3.1.9
   Acetyl-CoA + OPC6-CoA <-> CoA + 3-Oxo-OPC8-CoA  (cytosol)
   Genes: CP118955_1_1578
   KEGG R07891; MetaNetX MNXR111474

12. rxn07685 (rxn07685_c0), EC 2.3.1.16, 2.3.1.9
   Acetyl-CoA + OPC4-CoA <-> CoA + 3-Oxo-OPC6-CoA  (cytosol)
   Genes: CP118955_1_1578
   KEGG R07895; MetaNetX MNXR111478

13. rxn07689 (rxn07689_c0), EC 2.3.1.16, 2.3.1.9
   Acetyl-CoA + (+)-7-Isojasmonic acid CoA <-> CoA + 3-Oxo-OPC4-CoA  (cytosol)
   Genes: CP118955_1_1578
   KEGG R07899; MetaNetX MNXR111482

14. rxn07727 (rxn07727_c0), EC 2.3.1.16, 2.3.1.9
   Acetyl-CoA + (4Z,7Z,10Z,13Z,16Z,19Z)-Docosahexaenoyl-CoA <-> CoA + (6Z,9Z,12Z,15Z,18Z,21Z)-3-Oxotetracosahexa-6,9,12,15,18,21-enoyl-CoA  (cytosol)
   Genes: CP118955_1_1578
   KEGG R07937; MetaNetX MNXR111520

15. rxn07743 (rxn07743_c0), EC 2.3.1.16, 2.3.1.9
   Acetyl-CoA + (4Z,7Z,10Z,13Z,16Z)-Docosapentaenoyl-CoA <-> CoA + (6Z,9Z,12Z,15Z,18Z)-3-Oxotetracosapenta-6,9,12,15,18-enoyl-CoA  (cytosol)
   Genes: CP118955_1_1578
   KEGG R07953; MetaNetX MNXR111536

16. 7-methyl-3-oxo-6-octenoyl-CoA:acetyl-CoA C-acyltransferase (rxn07880_c0), EC 2.3.1.16, 2.3.1.9
   CoA + 7-Methyl-3-oxo-6-octenoyl-CoA <-> Acetyl-CoA + 5-Methylhex-4-enoyl-CoA  (cytosol)
   Genes: CP118955_1_1578
   KEGG R08091; MetaNetX MNXR111670

17. 3-methylcrotonyl-CoA:acetyl-CoA C-acyltransferase (rxn07884_c0), EC 2.3.1.16, 2.3.1.9
   CoA + 5-Methyl-3-oxo-4-hexenoyl-CoA <-> H+ + Acetyl-CoA + Dimethylacryloyl-CoA  (cytosol)
   Genes: CP118955_1_1578
   KEGG R08095; MetaNetX MNXR111674

18. acetyl-CoA C-acyltransferase, putative / 3-ketoacyl-CoA thiolase, putative (rxn03288_c0), EC 2.3.1.16, 2.3.1.9
   CoA + 3alpha,7alpha-Dihydroxy-5beta-24-oxocholestanoyl-CoA -> Propionyl-CoA + Chenodeoxyglycocholoyl-CoA  (cytosol)
   Genes: CP118955_1_1578

19. 3-ketoacyl-CoA thiolase (rxn08767_c0), EC 2.3.1.16, 2.3.1.9
   CoA + 3-Oxostearoyl-CoA -> H+ + Acetyl-CoA + Palmitoyl-CoA  (cytosol)
   Genes: CP118955_1_1578